Pentose phosphate pathway in Glaciecola psychrophila 170
Subsystem of Path2Models BMID000000142663, a genome-scale metabolic model of Glaciecola psychrophila 170. It holds 23 reactions and 20 genes.
The model assigns no subsystems; reactions are grouped by the KEGG pathway of their KEGG reaction, so a group may be only a fragment of its pathway. Arrows are two-way because the pipeline did not curate directions.

1. D-fructose-1,6-bisphosphate D-glyceraldehyde-3-phosphate-lyase (glycerone-phosphate-forming), EC 4.1.2.13
   D-fructofuranose 1,6-bisphosphate(4-) ⇌ D-glyceraldehyde 3-phosphate + glycerone phosphate  (intracellular)
   Genes: C427_1514

2. 2-dehydro-3-deoxy-D-gluconate-6-phosphate D-glyceraldehyde-3-phosphate-lyase, EC 4.1.2.-, 4.1.2.14
   pyruvate + D-glyceraldehyde 3-phosphate ⇌ 2-dehydro-3-deoxy-6-phosphonato-D-gluconate(3-)  (intracellular)
   Genes: C427_4550

3. ATP:2-dehydro-3-deoxy-D-gluconate 6-phosphotransferase, EC 2.7.1.45
   H(+) + 2-dehydro-3-deoxy-6-phosphonato-D-gluconate(3-) + ADP ⇌ ATP + 2-dehydro-3-deoxy-D-gluconate  (intracellular)
   Genes: C427_2361

4. 6-Phospho-D-gluconate hydro-lyase(2-dehydro-3-deoxy-6-phospho-D-gluconate-forming), EC 4.2.1.12
   H2O + 2-dehydro-3-deoxy-6-phosphonato-D-gluconate(3-) ⇌ 6-phosphonatooxy-D-gluconate  (intracellular)
   Genes: C427_4552

5. 6-phospho-D-gluconate:NADP+ 2-oxidoreductase (decarboxylating), EC 1.1.1.-, 1.1.1.44
   CO(2) + D-ribulose 5-phosphate(2-) + NADPH ⇌ 6-phosphonatooxy-D-gluconate + NADP(+)  (intracellular)
   Genes: C427_0759

6. 6-Phospho-D-glucono-1,5-lactone lactonohydrolase, EC 3.1.1.31
   H2O + 6-O-phosphono-D-glucono-1,5-lactone ⇌ H(+) + 6-phosphonatooxy-D-gluconate  (intracellular)
   Genes: C427_4554

7. ATP:D-Gluconate 6-phosphotransferase, EC 2.7.1.12
   H(+) + 6-phosphonatooxy-D-gluconate + ADP ⇌ ATP + D-gluconate  (intracellular)
   Genes: C427_4801

8. D-Glucono-1,5-lactone lactonohydrolase, EC 3.1.1.17
   H2O + D-glucono-1,5-lactone ⇌ H(+) + D-gluconate  (intracellular)
   Genes: C427_4806

9. D-glucose-6-phosphate:NADP+ 1-oxidoreductase, EC 1.1.1.49
   H(+) + 6-O-phosphono-D-glucono-1,5-lactone + NADPH ⇌ NADP(+) + beta-D-glucose 6-phosphate(2-)  (intracellular)
   Genes: C427_4555

10. alpha-D-Glucose 6-phosphate ketol-isomerase, EC 5.1.3.15, 5.3.1.9
   alpha-D-glucose 6-phosphate(2-) ⇌ beta-D-glucose 6-phosphate(2-)  (intracellular)
   Genes: C427_0714 or C427_1855

11. Sedoheptulose-7-phosphate:D-glyceraldehyde-3-phosphate glycolaldehyde transferase, EC 2.2.1.1
   sedoheptulose 7-phosphate(2-) + D-glyceraldehyde 3-phosphate ⇌ D-xylulose 5-phosphate(2-) + D-ribose 5-phosphate  (intracellular)
   Genes: C427_1511

12. ATP:D-ribose-5-phosphate diphosphotransferase, EC 2.7.6.1
   H(+) + AMP + 5-phosphoribosyl diphosphate ⇌ ATP + D-ribose 5-phosphate  (intracellular)
   Genes: C427_3250

13. ATP:D-ribose 5-phosphotransferase, EC 2.7.1.15
   H(+) + ADP + D-ribose 5-phosphate ⇌ ATP + beta-D-ribose  (intracellular)
   Genes: C427_0940

14. D-ribose-5-phosphate aldose-ketose-isomerase, EC 5.3.1.20, 5.3.1.6
   D-ribulose 5-phosphate(2-) ⇌ D-ribose 5-phosphate  (intracellular)
   Genes: C427_0936

15. D-Ribose 1,5-phosphomutase, EC 5.4.2.2, 5.4.2.7
   alpha-D-ribose 1-phosphate(2-) ⇌ D-ribose 5-phosphate  (intracellular)
   Genes: C427_3209

16. D-Ribulose-5-phosphate 3-epimerase, EC 5.1.3.1
   D-xylulose 5-phosphate(2-) ⇌ D-ribulose 5-phosphate(2-)  (intracellular)
   Genes: C427_5046

17. D-Fructose 6-phosphate:D-glyceraldehyde-3-phosphate glycolaldehyde transferase, EC 2.2.1.1
   D-xylulose 5-phosphate(2-) + D-erythrose 4-phosphate(2-) ⇌ D-glyceraldehyde 3-phosphate + beta-D-fructofuranose 6-phosphate(2-)  (intracellular)
   Genes: C427_1511

18. sedoheptulose-7-phosphate:D-glyceraldehyde-3-phosphate glyceronetransferase, EC 2.2.1.2
   D-erythrose 4-phosphate(2-) + beta-D-fructofuranose 6-phosphate(2-) ⇌ sedoheptulose 7-phosphate(2-) + D-glyceraldehyde 3-phosphate  (intracellular)
   Genes: C427_0715

19. ATP:D-fructose-6-phosphate 1-phosphotransferase, EC 2.7.1.11
   H(+) + D-fructofuranose 1,6-bisphosphate(4-) + ADP ⇌ ATP + beta-D-fructofuranose 6-phosphate(2-)  (intracellular)
   Genes: C427_3268 or C427_5274

20. D-Fructose-1,6-bisphosphate 1-phosphohydrolase, EC 3.1.3.11
   H2O + D-fructofuranose 1,6-bisphosphate(4-) ⇌ beta-D-fructofuranose 6-phosphate(2-) + phosphate  (intracellular)
   Genes: C427_5274 or C427_3268

21. alpha-D-Glucose 6-phosphate ketol-isomerase, EC 5.3.1.9
   beta-D-fructofuranose 6-phosphate(2-) ⇌ alpha-D-glucose 6-phosphate(2-)  (intracellular)
   Genes: C427_0714

22. ADP:D-fructose-6-phosphate 1-phosphotransferase, EC 2.7.1.146
   H(+) + AMP + D-fructofuranose 1,6-bisphosphate(4-) ⇌ ADP + beta-D-fructofuranose 6-phosphate(2-)  (intracellular)
   Genes: C427_3268 or C427_5274

23. R02750, EC 2.7.1.15
   H(+) + 2-deoxy-D-ribofuranose 5-phosphate(2-) + ADP ⇌ ATP + Deoxyribose  (intracellular)
   Genes: C427_0940

Genes: C427_1514, C427_3268, C427_5274, C427_0714, C427_1855, C427_4550, C427_0940, C427_3250, C427_1511, C427_0936, C427_5046, C427_0759, C427_4554, C427_4555, C427_2361, C427_4552, C427_4801, C427_4806, C427_0715, C427_3209